Organism: Alistipes finegoldii
Category: Metabolite Pathway / Metabolic
Propagated by homology from SMP0653534

Summary
The metabolism of 1-Acyl-sn-glycero-3-phosphoethanolamine compounds represents a tightly coordinated sequence of biosynthetic and degradative processes that connect lipid metabolism with central carbon pathways such as glycolysis. The pathway typically begins with the formation of glycerol 3-phosphate, generated through the NADPH-dependent reduction of dihydroxyacetone phosphate (DHAP) by glycerol-3-phosphate dehydrogenase, linking the lipid pathway to glycolytic intermediates. This glycerol 3-phosphate then serves as a foundational scaffold for phospholipid biosynthesis. In the first acylation step, glycerol-3-phosphate acyltransferase transfers an acyl group from a corresponding acyl-CoA (such as lauroyl-, myristoyl-, or palmitoyl-CoA) to the sn-1 position, producing a lysophosphatidic acid (LysoPA) species. A second acyl chain, typically unsaturated, is added at the sn-2 position by 1-acylglycerol-3-phosphate O-acyltransferase, forming a fully acylated phosphatidic acid (PA). This PA is then activated by CDP-diglyceride synthetase using cytidine triphosphate (CTP) to yield CDP-diacylglycerol (CDP-DG), a key intermediate in the biosynthesis of phospholipids. Through the action of phosphatidylserine synthase, L-serine is incorporated to form phosphatidylserine (PS), which is subsequently decarboxylated by phosphatidylserine decarboxylase to produce phosphatidylethanolamine (PE). This PE can then undergo N-acylation of its ethanolamine headgroup, catalyzed by phospholipase A1, which transfers an additional acyl group (often saturated) from an acyl-CoA to form 1-Acyl-sn-glycero-3-phosphoethanolamine (N-acyl-PE). At this point, the N-acyl-PE molecule may function as a membrane-associated signaling or structural lipid. However, it can also be routed back into central metabolism. Glycerophosphoryl diester phosphodiesterase hydrolyzes the compound to yield 1-acyl-sn-glycerol 3-phosphate, ethanolamine, and a proton. The liberated ethanolamine is further catabolized by ethanolamine ammonia-lyase, which converts it into acetaldehyde and ammonia. Acetaldehyde is then oxidized by acetaldehyde dehydrogenase in the presence of NAD⁺ and Coenzyme A to form acetyl-CoA, a core metabolic intermediate that feeds directly into the TCA cycle or glycolysis via the acetyl-CoA.

Pathway: 2-Acyl-sn-glycero-3-phosphoglycerol (N-C14:1) metabolism (SMP0685352)